Metabolic pathways - Colwellia sp. PAMC 21821 (part 3 of 8)
KEGG pathway colw01100
Organism: Colwellia sp. PAMC 21821 (Prokaryotes > Bacteria > other Gammaproteobacteria > Colwellia)
Derived from the reference map by orthology, which does not show that the pathway is active here.

## Adenine ribonucleotide degradation, AMP => Urate (module M00958, complete in this genome)
2. IMP <=> Inosine. IMP + H2O <=> Inosine + Orthophosphate (R01126, EC 3.1.3.5, 3.1.3.-). Catalysed by 5'/3'-nucleotidase: A3Q33_03005; GMP/IMP 5'-nucleotidase: A3Q33_10720.
3. From the substrate of step 1: AMP <=> Adenosine. AMP + H2O <=> Adenosine + Orthophosphate (R00183, EC 3.1.3.5). Catalysed by 5'/3'-nucleotidase: A3Q33_03005.
4. Adenosine <=> Inosine. Adenosine + H2O <=> Inosine + Ammonia (R01560, EC 3.5.4.4). Catalysed by adenosine deaminase: A3Q33_16650; purine-nucleoside/S-methyl-5'-thioadenosine phosphorylase / adenosine deaminase: A3Q33_14650.
5. Inosine <=> Hypoxanthine. Inosine + Orthophosphate <=> Hypoxanthine + alpha-D-Ribose 1-phosphate (R01863, EC 2.4.2.1). Catalysed by purine-nucleoside phosphorylase: deoD (A3Q33_16645); purine-nucleoside/S-methyl-5'-thioadenosine phosphorylase / adenosine deaminase: A3Q33_14650; purine/pyrimidine-nucleoside phosphorylase: A3Q33_07715.
6. Hypoxanthine <=> Xanthine. Hypoxanthine + NAD+ + H2O <=> Xanthine + NADH + H+ (R01768, EC 1.17.1.4). Catalysed by xanthine dehydrogenase small subunit: A3Q33_19590; xanthine dehydrogenase large subunit: A3Q33_19585.
7. Xanthine <=> Urate. Xanthine + NAD+ + H2O <=> Urate + NADH + H+ (R02103, EC 1.17.1.4). Catalysed by xanthine dehydrogenase small subunit: A3Q33_19590; xanthine dehydrogenase large subunit: A3Q33_19585.

## Ornithine biosynthesis, glutamate => ornithine (module M00028, complete in this genome)
1. L-Glutamate <=> N-Acetyl-L-glutamate. Acetyl-CoA + L-Glutamate <=> CoA + N-Acetyl-L-glutamate (R00259, EC 2.3.1.1). Catalysed by argininosuccinate lyase / amino-acid N-acetyltransferase: A3Q33_07285; amino-acid N-acetyltransferase: A3Q33_07280.
2. N-Acetyl-L-glutamate <=> N-Acetyl-L-glutamate 5-phosphate. ATP + N-Acetyl-L-glutamate <=> ADP + N-Acetyl-L-glutamate 5-phosphate (R02649, EC 2.7.2.8). Catalysed by acetylglutamate kinase: A3Q33_07300.
3. N-Acetyl-L-glutamate 5-phosphate <=> N-Acetyl-L-glutamate 5-semialdehyde. N-Acetyl-L-glutamate 5-semialdehyde + Orthophosphate + NADP+ <=> N-Acetyl-L-glutamate 5-phosphate + NADPH + H+ (R03443, EC 1.2.1.38). Catalysed by N-acetyl-gamma-glutamyl-phosphate reductase: A3Q33_07305.
4. N-Acetyl-L-glutamate 5-semialdehyde <=> N-Acetylornithine. N-Acetylornithine + 2-Oxoglutarate <=> N-Acetyl-L-glutamate 5-semialdehyde + L-Glutamate (R02283, EC 2.6.1.11). Catalysed by acetylornithine/N-succinyldiaminopimelate aminotransferase: A3Q33_06960.
5. N-Acetylornithine <=> L-Ornithine. N-Acetylornithine + H2O <=> Acetate + L-Ornithine (R00669, EC 3.5.1.16). Catalysed by acetylornithine deacetylase: A3Q33_07310.

## Guanine ribonucleotide biosynthesis, IMP => GDP,GTP (module M00050, complete in this genome)
1. IMP <=> Xanthosine 5'-phosphate. IMP + NAD+ + H2O <=> Xanthosine 5'-phosphate + NADH + H+ (R01130, EC 1.1.1.205). Catalysed by IMP dehydrogenase: A3Q33_11935.
2. Xanthosine 5'-phosphate <=> GMP. ATP + Xanthosine 5'-phosphate + Ammonia <=> AMP + Diphosphate + GMP (R01230, EC 6.3.5.2). Catalysed by GMP synthase (glutamine-hydrolysing): guaA (A3Q33_11940). Alternatively: ATP + Xanthosine 5'-phosphate + L-Glutamine + H2O <=> AMP + Diphosphate + GMP + L-Glutamate (R01231, EC 6.3.5.2). Catalysed by GMP synthase (glutamine-hydrolysing): guaA.
3. GMP <=> GDP. ATP + GMP <=> ADP + GDP (R00332, EC 2.7.4.8). Catalysed by guanylate kinase: A3Q33_07605.
4. GDP <=> GTP. ATP + GDP <=> ADP + GTP (R00330, EC 2.7.4.6). Catalysed by nucleoside-diphosphate kinase: A3Q33_11880.

## Pyrimidine ribonucleotide biosynthesis, UMP => UDP/UTP,CDP/CTP (module M00052, complete in this genome)
1. UMP <=> UDP. ATP + UMP <=> ADP + UDP (R00158, EC 2.7.4.22). Catalysed by uridylate kinase: A3Q33_16085.
2. UDP <=> UTP. ATP + UDP <=> ADP + UTP (R00156, EC 2.7.4.6). Catalysed by nucleoside-diphosphate kinase: A3Q33_11880.
3. UTP <=> CTP. ATP + UTP + Ammonia <=> ADP + Orthophosphate + CTP (R00571, EC 6.3.4.2). Catalysed by CTP synthase: pyrG (A3Q33_03080). Alternatively: ATP + UTP + L-Glutamine + H2O <=> ADP + Orthophosphate + CTP + L-Glutamate (R00573, EC 6.3.4.2). Catalysed by CTP synthase: pyrG.
4. CTP <=> CDP. ATP + CDP <=> ADP + CTP (R00570, EC 2.7.4.6). Catalysed by nucleoside-diphosphate kinase: A3Q33_11880.

## Histidine degradation, histidine => N-formiminoglutamate => glutamate (module M00045, complete in this genome)
1. L-Histidine <=> Urocanate. L-Histidine <=> Urocanate + Ammonia (R01168, EC 4.3.1.3). Catalysed by histidine ammonia-lyase: A3Q33_10425.
2. Urocanate <=> 4-Imidazolone-5-propanoate. 4-Imidazolone-5-propanoate <=> Urocanate + H2O (R02914, EC 4.2.1.49). Catalysed by urocanate hydratase: A3Q33_10420.
3. 4-Imidazolone-5-propanoate <=> N-Formimino-L-glutamate. 4-Imidazolone-5-propanoate + H2O <=> N-Formimino-L-glutamate (R02288, EC 3.5.2.7). Catalysed by imidazolonepropionase: A3Q33_10435.
4. N-Formimino-L-glutamate <=> N-Formyl-L-glutamate. N-Formimino-L-glutamate + H2O <=> N-Formyl-L-glutamate + Ammonia (R02286, EC 3.5.3.13). Catalysed by formimidoylglutamate deiminase: A3Q33_07035.
5. N-Formyl-L-glutamate <=> L-Glutamate. N-Formyl-L-glutamate + H2O <=> Formate + L-Glutamate (R00525, EC 3.5.1.68). Catalysed by N-formylglutamate deformylase: A3Q33_07040.

## NAD biosynthesis, aspartate => quinolinate => NAD (module M00115, complete in this genome)
1. L-Aspartate <=> Iminoaspartate. L-Aspartate + Oxygen <=> Iminoaspartate + Hydrogen peroxide (R00481, EC 1.4.3.16). Catalysed by L-aspartate oxidase: A3Q33_11975.
2. Iminoaspartate <=> Quinolinate. Quinolinate + 2 H2O + Orthophosphate <=> Iminoaspartate + Glycerone phosphate (R04292, EC 2.5.1.72). Catalysed by quinolinate synthase: A3Q33_13680.
3. Quinolinate <=> Nicotinate D-ribonucleotide. Nicotinate D-ribonucleotide + Diphosphate + CO2 <=> Quinolinate + 5-Phospho-alpha-D-ribose 1-diphosphate (R03348, EC 2.4.2.19). Catalysed by nicotinate-nucleotide pyrophosphorylase (carboxylating): A3Q33_05845.
4. Nicotinate D-ribonucleotide <=> Deamino-NAD+. ATP + Nicotinate D-ribonucleotide <=> Diphosphate + Deamino-NAD+ (R03005, EC 2.7.7.18). Catalysed by nicotinate-nucleotide adenylyltransferase: A3Q33_03720.
5. Deamino-NAD+ <=> NAD+. ATP + Deamino-NAD+ + Ammonia <=> AMP + Diphosphate + NAD+ (R00189, EC 6.3.1.5). Catalysed by NAD+ synthase: nadE (A3Q33_14630).

## Coenzyme A biosynthesis, pantothenate => CoA (module M00120, complete in this genome)
1. Pantothenate <=> D-4'-Phosphopantothenate. ATP + Pantothenate <=> ADP + D-4'-Phosphopantothenate (R03018, EC 2.7.1.33). Catalysed by type III pantothenate kinase: A3Q33_07250.
2. D-4'-Phosphopantothenate <=> (R)-4'-Phosphopantothenoyl-L-cysteine. CTP + D-4'-Phosphopantothenate + L-Cysteine <=> CMP + Diphosphate + (R)-4'-Phosphopantothenoyl-L-cysteine (R04231, EC 6.3.2.5). Catalysed by phosphopantothenoylcysteine decarboxylase / phosphopantothenate---cysteine ligase: A3Q33_09215.
3. (R)-4'-Phosphopantothenoyl-L-cysteine <=> Pantetheine 4'-phosphate. (R)-4'-Phosphopantothenoyl-L-cysteine <=> Pantetheine 4'-phosphate + CO2 (R03269, EC 4.1.1.36). Catalysed by phosphopantothenoylcysteine decarboxylase / phosphopantothenate---cysteine ligase: A3Q33_09215.
4. Pantetheine 4'-phosphate <=> Dephospho-CoA. ATP + Pantetheine 4'-phosphate <=> Diphosphate + Dephospho-CoA (R03035, EC 2.7.7.3). Catalysed by pantetheine-phosphate adenylyltransferase: A3Q33_09285.
5. Dephospho-CoA <=> CoA. ATP + Dephospho-CoA <=> ADP + CoA (R00130, EC 2.7.1.24). Catalysed by dephospho-CoA kinase: coaE (A3Q33_05870).

## Biotin biosynthesis, pimeloyl-ACP/CoA => biotin (module M00123, complete in this genome)
1. Pimeloyl-[acyl-carrier protein] <=> 8-Amino-7-oxononanoate. Pimeloyl-[acyl-carrier protein] + L-Alanine <=> 8-Amino-7-oxononanoate + Acyl-carrier protein + CO2 (R10124, EC 2.3.1.47). Catalysed by 8-amino-7-oxononanoate synthase: A3Q33_18440.
2. New starting compound: Pimeloyl-CoA <=> 8-Amino-7-oxononanoate. Pimeloyl-CoA + L-Alanine <=> 8-Amino-7-oxononanoate + CoA + CO2 (R03210, EC 2.3.1.47). Catalysed by 8-amino-7-oxononanoate synthase: A3Q33_18440.
3. 8-Amino-7-oxononanoate <=> 7,8-Diaminononanoate. S-Adenosyl-L-methionine + 8-Amino-7-oxononanoate <=> S-Adenosyl-4-methylthio-2-oxobutanoate + 7,8-Diaminononanoate (R03231, EC 2.6.1.62). Catalysed by adenosylmethionine---8-amino-7-oxononanoate aminotransferase: A3Q33_18450.
4. 7,8-Diaminononanoate <=> Dethiobiotin. ATP + 7,8-Diaminononanoate + CO2 <=> ADP + Orthophosphate + Dethiobiotin (R03182, EC 6.3.3.3). Catalysed by dethiobiotin synthetase: A3Q33_18430.
5. Dethiobiotin <=> Biotin. Dethiobiotin + Sulfur donor + 2 S-Adenosyl-L-methionine + 2 e- + 2 H+ <=> Biotin + 2 L-Methionine + 2 5'-Deoxyadenosine (R01078, EC 2.8.1.6). Catalysed by biotin synthase: A3Q33_18445.

## Galactonate degradation, De Ley-Doudoroff pathway, galactonate => glycerate-3P (module M00552, complete in this genome)
1. D-Galactonate <=> 2-Dehydro-3-deoxy-D-galactonate. D-Galactonate <=> 2-Dehydro-3-deoxy-D-galactonate + H2O (R03033, EC 4.2.1.6). Catalysed by galactonate dehydratase: A3Q33_03435, A3Q33_18000.
2. 2-Dehydro-3-deoxy-D-galactonate <=> 2-Dehydro-3-deoxy-6-phospho-D-galactonate. ATP + 2-Dehydro-3-deoxy-D-galactonate <=> ADP + 2-Dehydro-3-deoxy-6-phospho-D-galactonate (R03387, EC 2.7.1.58). Catalysed by 2-dehydro-3-deoxygalactonokinase: A3Q33_00790, A3Q33_17990.
3. 2-Dehydro-3-deoxy-6-phospho-D-galactonate <=> D-Glyceraldehyde 3-phosphate. 2-Dehydro-3-deoxy-6-phospho-D-galactonate <=> Pyruvate + D-Glyceraldehyde 3-phosphate (R01064, EC 4.1.2.21). Catalysed by 2-dehydro-3-deoxyphosphogalactonate aldolase: A3Q33_00795, A3Q33_17995.
4. D-Glyceraldehyde 3-phosphate <=> 3-Phospho-D-glyceroyl phosphate. Reaction R01061 (A3Q33_16785, A3Q33_16795), as in step 5 of module M00003.
5. 3-Phospho-D-glyceroyl phosphate <=> 3-Phospho-D-glycerate. Reaction R01512 (A3Q33_04680), as in step 4 of module M00003.

## Molybdenum cofactor biosynthesis, GTP => molybdenum cofactor (module M00880, complete in this genome)
1. GTP <=> (8S)-3',8-Cyclo-7,8-dihydroguanosine 5'-triphosphate. GTP + S-Adenosyl-L-methionine + Reduced acceptor <=> (8S)-3',8-Cyclo-7,8-dihydroguanosine 5'-triphosphate + 5'-Deoxyadenosine + L-Methionine + Acceptor (R09394, EC 4.1.99.22). Catalysed by GTP 3',8-cyclase: moaA (A3Q33_11770).
2. (8S)-3',8-Cyclo-7,8-dihydroguanosine 5'-triphosphate <=> Precursor Z. (8S)-3',8-Cyclo-7,8-dihydroguanosine 5'-triphosphate + H2O <=> Precursor Z + Diphosphate (R11372, EC 4.6.1.17). Catalysed by cyclic pyranopterin monophosphate synthase: moaC (A3Q33_15280).
3. Precursor Z <=> Molybdopterin. Precursor Z + 2 Thiocarboxy-[sulfur-carrier protein] <=> Molybdopterin + 2 Sulfur-carrier protein (R09395, EC 2.8.1.12). Catalysed by molybdopterin synthase catalytic subunit: A3Q33_15270.
4. Molybdopterin <=> Adenylated molybdopterin. ATP + Molybdopterin <=> Diphosphate + Adenylated molybdopterin (R09726, EC 2.7.7.75). Catalysed by molybdopterin adenylyltransferase: A3Q33_11760.
5. Adenylated molybdopterin <=> Molybdoenzyme molybdenum cofactor. Adenylated molybdopterin + Molybdate <=> Molybdoenzyme molybdenum cofactor + AMP + H2O (R09735, EC 2.10.1.1). Catalysed by molybdopterin molybdotransferase: A3Q33_11775.

## Adenine ribonucleotide biosynthesis, IMP => ADP,ATP (module M00049, complete in this genome)
1. IMP <=> N6-(1,2-Dicarboxyethyl)-AMP. GTP + IMP + L-Aspartate <=> GDP + Orthophosphate + N6-(1,2-Dicarboxyethyl)-AMP (R01135, EC 6.3.4.4). Catalysed by adenylosuccinate synthase: A3Q33_09970.
2. N6-(1,2-Dicarboxyethyl)-AMP <=> AMP. N6-(1,2-Dicarboxyethyl)-AMP <=> Fumarate + AMP (R01083, EC 4.3.2.2). Catalysed by adenylosuccinate lyase: A3Q33_16995.
3. AMP <=> ADP. ATP + AMP <=> 2 ADP (R00127, EC 2.7.4.3). Catalysed by adenylate kinase: A3Q33_15775.
4. ADP <=> ATP. ATP + NDP <=> ADP + Nucleoside triphosphate (R00331, EC 2.7.4.6). Catalysed by nucleoside-diphosphate kinase: A3Q33_11880.

## Polyamine biosynthesis, arginine => agmatine => putrescine => spermidine (module M00133, complete in this genome)
1. L-Arginine <=> Agmatine. L-Arginine <=> Agmatine + CO2 (R00566, EC 4.1.1.19). Catalysed by arginine decarboxylase: A3Q33_12265.
2. Agmatine <=> Putrescine. Agmatine + H2O <=> Putrescine + Urea (R01157, EC 3.5.3.11). Catalysed by agmatinase: A3Q33_02435, A3Q33_12260.
3. New starting compound: S-Adenosyl-L-methionine <=> S-Adenosylmethioninamine. S-Adenosyl-L-methionine + H+ <=> S-Adenosylmethioninamine + CO2 (R00178, EC 4.1.1.50). Catalysed by S-adenosylmethionine decarboxylase: A3Q33_08005.
4. S-Adenosylmethioninamine + Putrescine <=> Spermidine. S-Adenosylmethioninamine + Putrescine <=> 5'-Methylthioadenosine + Spermidine (R01920, EC 2.5.1.16). Catalysed by spermidine synthase: A3Q33_06850, A3Q33_12695.

## CMP-KDO biosynthesis, ribulose-5P => CMP-KDO (module M00063, complete in this genome)
1. D-Ribulose 5-phosphate <=> D-Arabinose 5-phosphate. D-Arabinose 5-phosphate <=> D-Ribulose 5-phosphate (R01530, EC 5.3.1.13). Catalysed by arabinose-5-phosphate isomerase: A3Q33_06465.
2. D-Arabinose 5-phosphate <=> 3-Deoxy-D-manno-octulosonate 8-phosphate. 3-Deoxy-D-manno-octulosonate 8-phosphate + Orthophosphate <=> Phosphoenolpyruvate + D-Arabinose 5-phosphate + H2O (R03254, EC 2.5.1.55). Catalysed by 2-dehydro-3-deoxyphosphooctonate aldolase (KDO 8-P synthase): A3Q33_02450.
3. 3-Deoxy-D-manno-octulosonate 8-phosphate <=> 3-Deoxy-D-manno-octulosonate. 3-Deoxy-D-manno-octulosonate 8-phosphate + H2O <=> 3-Deoxy-D-manno-octulosonate + Orthophosphate (R03350, EC 3.1.3.45). Catalysed by 3-deoxy-D-manno-octulosonate 8-phosphate phosphatase (KDO 8-P phosphatase): A3Q33_06470.
4. 3-Deoxy-D-manno-octulosonate <=> CMP-3-deoxy-D-manno-octulosonate. CTP + 3-Deoxy-D-manno-octulosonate <=> Diphosphate + CMP-3-deoxy-D-manno-octulosonate (R03351, EC 2.7.7.38). Catalysed by 3-deoxy-manno-octulosonate cytidylyltransferase (CMP-KDO synthetase): A3Q33_14415.

## Entner-Doudoroff pathway, glucose-6P => glyceraldehyde-3P + pyruvate (module M00008, complete in this genome)
1. beta-D-Glucose 6-phosphate <=> D-Glucono-1,5-lactone 6-phosphate. Reaction R02736 (A3Q33_16755), as in step 1 of module M00004.
2. D-Glucono-1,5-lactone 6-phosphate <=> 6-Phospho-D-gluconate. Reaction R02035 (A3Q33_16760), as in step 2 of module M00004.
3. 6-Phospho-D-gluconate <=> 2-Dehydro-3-deoxy-6-phospho-D-gluconate. 6-Phospho-D-gluconate <=> 2-Dehydro-3-deoxy-6-phospho-D-gluconate + H2O (R02036, EC 4.2.1.12). Catalysed by phosphogluconate dehydratase: A3Q33_16765.
4. 2-Dehydro-3-deoxy-6-phospho-D-gluconate <=> D-Glyceraldehyde 3-phosphate + Pyruvate (R05605, EC 4.1.2.14). Catalysed by 2-dehydro-3-deoxyphosphogluconate aldolase / (4S)-4-hydroxy-2-oxoglutarate aldolase: A3Q33_13255, A3Q33_16775.

## Assimilatory sulfate reduction, sulfate => H2S (module M00176, complete in this genome)
1. Sulfate <=> Adenylyl sulfate. ATP + Sulfate <=> Diphosphate + Adenylyl sulfate (R00529, EC 2.7.7.4). Catalysed by sulfate adenylyltransferase subunit 1: A3Q33_04175; sulfate adenylyltransferase subunit 2: A3Q33_04180.
2. Adenylyl sulfate <=> 3'-Phosphoadenylyl sulfate. ATP + Adenylyl sulfate <=> ADP + 3'-Phosphoadenylyl sulfate (R00509, EC 2.7.1.25). Catalysed by adenylylsulfate kinase: A3Q33_04165.
3. 3'-Phosphoadenylyl sulfate <=> Sulfite. Thioredoxin + 3'-Phosphoadenylyl sulfate <=> Thioredoxin disulfide + Sulfite + Adenosine 3',5'-bisphosphate (R02021, EC 1.8.4.8). Catalysed by phosphoadenosine phosphosulfate reductase: A3Q33_10980.
4. Sulfite <=> Hydrogen sulfide. Hydrogen sulfide + 3 NADP+ + 3 H2O <=> Sulfite + 3 NADPH + 3 H+ (R00858, EC 1.8.1.2). Catalysed by sulfite reductase (NADPH) flavoprotein alpha-component: A3Q33_10970; sulfite reductase (NADPH) hemoprotein beta-component: A3Q33_10975.

## Glycine cleavage system (module M00621, complete in this genome)
1. Glycine + Lipoylprotein <=> [Protein]-S8-aminomethyldihydrolipoyllysine + CO2 (R03425, EC 1.4.4.2). Catalysed by glycine cleavage system P protein (glycine dehydrogenase): A3Q33_02160.
2. [Protein]-S8-aminomethyldihydrolipoyllysine + Tetrahydrofolate <=> Dihydrolipoylprotein + 5,10-Methylenetetrahydrofolate + Ammonia (R04125, EC 2.1.2.10). Catalysed by glycine cleavage system T protein (aminomethyltransferase): gcvT (A3Q33_02170).
3. Dihydrolipoylprotein <=> Lipoylprotein. Dihydrolipoylprotein + NAD+ <=> Lipoylprotein + NADH + H+ (R03815, EC 1.8.1.4). Catalysed by dihydrolipoyl dehydrogenase: A3Q33_05810.
4. From the substrate of step 2: Glycine + Tetrahydrofolate <=> Ammonia + 5,10-Methylenetetrahydrofolate. Glycine + Tetrahydrofolate + NAD+ <=> 5,10-Methylenetetrahydrofolate + Ammonia + CO2 + NADH + H+ (R01221, EC 1.4.1.27). Catalysed by glycine cleavage system P protein (glycine dehydrogenase): A3Q33_02160; dihydrolipoyl dehydrogenase: A3Q33_05810; glycine cleavage system T protein (aminomethyltransferase): gcvT; glycine cleavage system H protein: A3Q33_02165.

## Galactose degradation, Leloir pathway, galactose => alpha-D-glucose-1P (module M00632, complete in this genome)
1. D-Galactose <=> alpha-D-Galactose (R10619, EC 5.1.3.3). Catalysed by aldose 1-epimerase: A3Q33_00805, A3Q33_11710, A3Q33_17440, A3Q33_17895, A3Q33_17920, A3Q33_18115.
2. alpha-D-Galactose <=> alpha-D-Galactose 1-phosphate. ATP + alpha-D-Galactose <=> ADP + alpha-D-Galactose 1-phosphate (R01092, EC 2.7.1.6). Catalysed by galactokinase: A3Q33_00875, A3Q33_17880.
3. alpha-D-Galactose 1-phosphate + UDP-glucose <=> UDP-alpha-D-galactose + D-Glucose 1-phosphate. UDP-glucose + alpha-D-Galactose 1-phosphate <=> D-Glucose 1-phosphate + UDP-alpha-D-galactose (R00955, EC 2.7.7.12). Catalysed by UDPglucose--hexose-1-phosphate uridylyltransferase: A3Q33_00870, A3Q33_17875.
4. UDP-alpha-D-galactose <=> UDP-glucose. UDP-glucose <=> UDP-alpha-D-galactose (R00291, EC 5.1.3.2). Catalysed by UDP-glucose 4-epimerase: A3Q33_00865, A3Q33_04155, A3Q33_17890.

## Leucine biosynthesis, 2-oxoisovalerate => 2-oxoisocaproate (module M00432, complete in this genome)
1. 3-Methyl-2-oxobutanoic acid + Acetyl-CoA <=> alpha-Isopropylmalate. alpha-Isopropylmalate + CoA <=> Acetyl-CoA + 3-Methyl-2-oxobutanoic acid + H2O (R01213, EC 2.3.3.13). Catalysed by 2-isopropylmalate synthase: A3Q33_12620.
2. alpha-Isopropylmalate => (2R,3S)-3-Isopropylmalate. alpha-Isopropylmalate <=> 2-Isopropylmaleate + H2O (R03968, EC 4.2.1.33). Catalysed by 3-isopropylmalate/(R)-2-methylmalate dehydratase large subunit: A3Q33_12610; 3-isopropylmalate/(R)-2-methylmalate dehydratase small subunit: leuD (A3Q33_12605). Then: (2R,3S)-3-Isopropylmalate <=> 2-Isopropylmaleate + H2O (R04001, EC 4.2.1.33). Catalysed by 3-isopropylmalate/(R)-2-methylmalate dehydratase large subunit: A3Q33_12610; 3-isopropylmalate/(R)-2-methylmalate dehydratase small subunit: leuD.
3. (2R,3S)-3-Isopropylmalate <=> 4-Methyl-2-oxopentanoate. (2R,3S)-3-Isopropylmalate + NAD+ <=> (2S)-2-Isopropyl-3-oxosuccinate + NADH + H+ (R04426, EC 1.1.1.85). Catalysed by 3-isopropylmalate dehydrogenase: A3Q33_12615. Then: 4-Methyl-2-oxopentanoate + CO2 <=> (2S)-2-Isopropyl-3-oxosuccinate (R01652). Non-enzymatic.

## Fatty acid biosynthesis, initiation (module M00082, complete in this genome)
1. Acetyl-CoA <=> Malonyl-CoA. ATP + Acetyl-CoA + HCO3- <=> ADP + Orthophosphate + Malonyl-CoA (R00742, EC 6.4.1.2). Catalysed by acetyl-CoA carboxylase, biotin carboxylase subunit: A3Q33_11090; acetyl-CoA carboxylase carboxyl transferase subunit alpha: A3Q33_16155; acetyl-CoA carboxylase carboxyl transferase subunit beta: A3Q33_13065; acetyl-CoA carboxylase biotin carboxyl carrier protein: A3Q33_11095.
2. Malonyl-CoA <=> Malonyl-[acyl-carrier protein]. Malonyl-CoA + Acyl-carrier protein <=> CoA + Malonyl-[acyl-carrier protein] (R01626, EC 2.3.1.39). Catalysed by [acyl-carrier-protein] S-malonyltransferase: A3Q33_11700, A3Q33_19135.
3. From the substrate of step 1: Acetyl-CoA <=> Acetyl-[acyl-carrier protein]. Reaction R01624. No gene is listed for this step.
4. Acetyl-[acyl-carrier protein] + Malonyl-[acyl-carrier protein] <=> Acetoacetyl-[acp]. Reaction R04355 (A3Q33_13035, A3Q33_19120), as in step 1 of module M00083.
Alternative to steps 3-4: Acetyl-CoA + Malonyl-[acyl-carrier protein] <=> Acetoacetyl-[acp]. Acetyl-CoA + Malonyl-[acyl-carrier protein] <=> Acetoacetyl-[acp] + CoA + CO2 (R10707, EC 2.3.1.180). Catalysed by 3-oxoacyl-[acyl-carrier-protein] synthase III: A3Q33_02750; acetoacetyl-[acyl-carrier protein] synthase: A3Q33_06595.

## dTDP-L-Rha biosynthesis, Glc-1P => dTDP-L-Rha (module M00793, complete in this genome)
1. D-Glucose 1-phosphate <=> dTDP-glucose. dTTP + D-Glucose 1-phosphate <=> Diphosphate + dTDP-glucose (R02328, EC 2.7.7.24). Catalysed by glucose-1-phosphate thymidylyltransferase: A3Q33_04215.
2. dTDP-glucose <=> dTDP-4-oxo-6-deoxy-D-glucose. dTDP-glucose <=> dTDP-4-oxo-6-deoxy-D-glucose + H2O (R06513, EC 4.2.1.46). Catalysed by dTDP-glucose 4,6-dehydratase: A3Q33_04200.
3. dTDP-4-oxo-6-deoxy-D-glucose <=> dTDP-4-dehydro-beta-L-rhamnose (R06514, EC 5.1.3.13). Catalysed by dTDP-4-dehydrorhamnose 3,5-epimerase: A3Q33_04210.
4. dTDP-4-dehydro-beta-L-rhamnose <=> dTDP-L-rhamnose. dTDP-L-rhamnose + NADP+ <=> dTDP-4-dehydro-beta-L-rhamnose + NADPH + H+ (R02777, EC 1.1.1.133). Catalysed by dTDP-4-dehydrorhamnose reductase: A3Q33_04205.

## Glycogen biosynthesis, glucose-1P => glycogen/starch (module M00854, complete in this genome)
1. D-Glucose 1-phosphate <=> UDP-glucose. UTP + D-Glucose 1-phosphate <=> Diphosphate + UDP-glucose (R00289, EC 2.7.7.9). Catalysed by UTP--glucose-1-phosphate uridylyltransferase: A3Q33_04195.
2. UDP-glucose <=> Amylose. Reaction R00292. No gene is listed for this step.
3. From the substrate of step 1: D-Glucose 1-phosphate <=> ADP-glucose. ATP + D-Glucose 1-phosphate <=> Diphosphate + ADP-glucose (R00948, EC 2.7.7.27). Catalysed by glucose-1-phosphate adenylyltransferase: glgC (A3Q33_00755).
4. ADP-glucose <=> Amylose. ADP-glucose + Amylose <=> ADP + Amylose (R02421, EC 2.4.1.21). Catalysed by starch synthase: A3Q33_00740.
5. Amylose <=> Starch (R02110, EC 2.4.1.18). Catalysed by 1,4-alpha-glucan branching enzyme: A3Q33_00750.

## Lipoic acid biosynthesis, plants and bacteria, octanoyl-ACP => dihydrolipoyl-E2/H (module M00881, complete in this genome)
1. Octanoyl-[acp] <=> [Lipoyl-carrier protein E2]-N6-octanoyl-L-lysine. Octanoyl-[acp] + Lipoyl-carrier protein E2 <=> [Lipoyl-carrier protein E2]-N6-octanoyl-L-lysine + Acyl-carrier protein (R12427, EC 2.3.1.181). Catalysed by lipoyl(octanoyl) transferase: A3Q33_03760.
2. [Lipoyl-carrier protein E2]-N6-octanoyl-L-lysine <=> Enzyme N6-(dihydrolipoyl)lysine. [Lipoyl-carrier protein E2]-N6-octanoyl-L-lysine + [Fe-S] cluster scaffold protein carrying a [4Fe-4S]2+ cluster + 2 S-Adenosyl-L-methionine + 2 Reduced [2Fe-2S] ferredoxin + 8 H+ <=> Enzyme N6-(dihydrolipoyl)lysine + [Fe-S] cluster scaffold protein + 2 Hydrogen sulfide + 4 Fe2+ + 2 L-Methionine + 2 5'-Deoxyadenosine + 2 Oxidized [2Fe-2S] ferredoxin (R12423, EC 2.8.1.8). Catalysed by lipoyl synthase: A3Q33_03765.
3. From the substrate of step 1: Octanoyl-[acp] <=> [Glycine cleavage system H]-N6-octanoyl-L-lysine. Octanoyl-[acp] + Glycine cleavage system H <=> [Glycine cleavage system H]-N6-octanoyl-L-lysine + Acyl-carrier protein (R12428, EC 2.3.1.181). Catalysed by lipoyl(octanoyl) transferase: A3Q33_03760.
4. [Glycine cleavage system H]-N6-octanoyl-L-lysine <=> Dihydrolipoylprotein. [Glycine cleavage system H]-N6-octanoyl-L-lysine + [Fe-S] cluster scaffold protein carrying a [4Fe-4S]2+ cluster + 2 S-Adenosyl-L-methionine + 2 Reduced [2Fe-2S] ferredoxin + 8 H+ <=> Dihydrolipoylprotein + [Fe-S] cluster scaffold protein + 2 Hydrogen sulfide + 4 Fe2+ + 2 L-Methionine + 2 5'-Deoxyadenosine + 2 Oxidized [2Fe-2S] ferredoxin (R12424, EC 2.8.1.8). Catalysed by lipoyl synthase: A3Q33_03765.

## Guanine ribonucleotide degradation, GMP => Urate (module M00959, complete in this genome)
1. GMP <=> Guanosine. GMP + H2O <=> Guanosine + Orthophosphate (R01227, EC 3.1.3.5, 3.1.3.-). Catalysed by 5'/3'-nucleotidase: A3Q33_03005; GMP/IMP 5'-nucleotidase: A3Q33_10720.
2. Guanosine <=> Guanine. Guanosine + Orthophosphate <=> Guanine + alpha-D-Ribose 1-phosphate (R02147, EC 2.4.2.1). Catalysed by purine-nucleoside phosphorylase: deoD; purine-nucleoside/S-methyl-5'-thioadenosine phosphorylase / adenosine deaminase: A3Q33_14650; purine/pyrimidine-nucleoside phosphorylase: A3Q33_07715.
3. Guanine <=> Xanthine. Guanine + H2O <=> Xanthine + Ammonia (R01676, EC 3.5.4.3). Catalysed by guanine deaminase: A3Q33_19560.
4. Xanthine <=> Urate. Reaction R02103 (A3Q33_19590, A3Q33_19585), as in step 7 of module M00958.

## UDP-GalNAcA biosynthesis, UDP-GlcNAc => UDP-GalNAcA (module M01036, complete in this genome)
1. UDP-N-acetyl-alpha-D-glucosamine <=> UDP-N-acetyl-2-amino-2-deoxy-D-glucuronate. UDP-N-acetyl-alpha-D-glucosamine + 2 NAD+ + H2O <=> UDP-N-acetyl-2-amino-2-deoxy-D-glucuronate + 2 NADH + 2 H+ (R00421, EC 1.1.1.136). Catalysed by UDP-N-acetyl-D-glucosamine/UDP-N-acetyl-D-galactosamine dehydrogenase: A3Q33_04310.
2. UDP-N-acetyl-2-amino-2-deoxy-D-glucuronate <=> UDP-N-acetyl-D-galactosaminuronic acid (R08706, EC 5.1.3.45). Catalysed by UDP-N-acetylglucosamine/UDP-N-acetyl-alpha-D-glucosaminouronate 4-epimerase: A3Q33_04305.
3. From the substrate of step 1: UDP-N-acetyl-alpha-D-glucosamine <=> UDP-N-acetyl-D-galactosamine (R00418, EC 5.1.3.7). Catalysed by UDP-N-acetylglucosamine/UDP-N-acetyl-alpha-D-glucosaminouronate 4-epimerase: A3Q33_04305.
4. UDP-N-acetyl-D-galactosamine <=> UDP-N-acetyl-D-galactosaminuronic acid. UDP-N-acetyl-D-galactosamine + 2 NAD+ + H2O <=> UDP-N-acetyl-D-galactosaminuronic acid + 2 NADH + 2 H+ (R06894, EC 1.1.1.-). Catalysed by UDP-N-acetyl-D-glucosamine/UDP-N-acetyl-D-galactosamine dehydrogenase: A3Q33_04310.

## UDP-MurNAc biosynthesis, anhMurNAc => UDP-MurNAc (module M00996, complete in this genome)
1. 1,6-Anhydro-N-acetyl-beta-muramate <=> N-Acetylmuramic acid 6-phosphate. ATP + 1,6-Anhydro-N-acetyl-beta-muramate + H2O <=> ADP + N-Acetylmuramic acid 6-phosphate (R12755, EC 2.7.1.170). Catalysed by anhydro-N-acetylmuramic acid kinase: A3Q33_06770.
2. N-Acetylmuramic acid 6-phosphate <=> N-Acetylmuramate. N-Acetylmuramic acid 6-phosphate + H2O <=> N-Acetylmuramate + Orthophosphate (R11785, EC 3.1.3.105). Catalysed by N-acetyl-D-muramate 6-phosphate phosphatase: A3Q33_16585.
3. N-Acetylmuramate <=> N-Acetylmuramic acid alpha-1-phosphate. N-Acetylmuramate + ATP <=> N-Acetylmuramic acid alpha-1-phosphate + ADP (R11024, EC 2.7.1.221). Catalysed by N-acetylmuramate 1-kinase: A3Q33_04730.
4. N-Acetylmuramic acid alpha-1-phosphate <=> UDP-N-acetylmuramate. N-Acetylmuramic acid alpha-1-phosphate + UTP <=> UDP-N-acetylmuramate + Diphosphate (R11025, EC 2.7.7.99). Catalysed by N-acetyl-alpha-D-muramate 1-phosphate uridylyltransferase: A3Q33_04725.

## Serine biosynthesis, glycerate-3P => serine (module M00020, complete in this genome)
1. 3-Phospho-D-glycerate <=> 3-Phosphonooxypyruvate. 3-Phospho-D-glycerate + NAD+ <=> 3-Phosphonooxypyruvate + NADH + H+ (R01513, EC 1.1.1.95). Catalysed by D-3-phosphoglycerate dehydrogenase / 2-oxoglutarate reductase: A3Q33_04335.
2. 3-Phosphonooxypyruvate <=> O-Phospho-L-serine. O-Phospho-L-serine + 2-Oxoglutarate <=> 3-Phosphonooxypyruvate + L-Glutamate (R04173, EC 2.6.1.52). Catalysed by phosphoserine aminotransferase: A3Q33_16600.
3. O-Phospho-L-serine <=> L-Serine. O-Phospho-L-serine + H2O <=> L-Serine + Orthophosphate (R00582, EC 3.1.3.3). Catalysed by phosphoserine phosphatase: A3Q33_14170.

## Proline biosynthesis, glutamate => proline (module M00015, complete in this genome)
1. L-Glutamate <=> L-Glutamyl 5-phosphate. ATP + L-Glutamate <=> ADP + L-Glutamyl 5-phosphate (R00239, EC 2.7.2.11). Catalysed by glutamate 5-kinase: A3Q33_07755, A3Q33_13810.
2. L-Glutamyl 5-phosphate <=> L-Glutamate 5-semialdehyde. L-Glutamate 5-semialdehyde + Orthophosphate + NADP+ <=> L-Glutamyl 5-phosphate + NADPH + H+ (R03313, EC 1.2.1.41). Catalysed by glutamate-5-semialdehyde dehydrogenase: proA (A3Q33_13800).
3. L-Glutamate 5-semialdehyde <=> (S)-1-Pyrroline-5-carboxylate. L-Glutamate 5-semialdehyde <=> (S)-1-Pyrroline-5-carboxylate + H2O (R03314). Non-enzymatic.
4. (S)-1-Pyrroline-5-carboxylate <=> L-Proline. L-Proline + NADP+ <=> (S)-1-Pyrroline-5-carboxylate + NADPH + H+ (R01251, EC 1.5.1.2). Catalysed by pyrroline-5-carboxylate reductase: A3Q33_02260, A3Q33_13805.

## UDP-Glc biosynthesis, Glc => UDP-Glc (module M00549, complete in this genome)
1. alpha-D-Glucose <=> alpha-D-Glucose 6-phosphate. ATP + alpha-D-Glucose <=> ADP + alpha-D-Glucose 6-phosphate (R01786, EC 2.7.1.2). Catalysed by glucokinase: A3Q33_16770.
2. alpha-D-Glucose 6-phosphate <=> D-Glucose 1-phosphate. D-Glucose 1-phosphate <=> alpha-D-Glucose 6-phosphate (R00959, EC 5.4.2.2). Catalysed by phosphoglucomutase: A3Q33_00745, A3Q33_13525.
3. D-Glucose 1-phosphate <=> UDP-glucose. Reaction R00289 (A3Q33_04195), as in step 1 of module M00854.

## Betaine biosynthesis, choline => betaine (module M00555, complete in this genome)
1. Choline <=> Betaine aldehyde. Choline + Acceptor <=> Betaine aldehyde + Reduced acceptor (R01025, EC 1.1.99.1). Catalysed by choline dehydrogenase: A3Q33_01945.
2. Betaine aldehyde <=> Betaine. Betaine aldehyde + NAD+ + H2O <=> Betaine + NADH + 2 H+ (R02565, EC 1.2.1.8). Catalysed by betaine-aldehyde dehydrogenase: A3Q33_01940, A3Q33_13875. Alternatively: Betaine aldehyde + NADP+ + H2O <=> Betaine + NADPH + 2 H+ (R02566, EC 1.2.1.8). Catalysed by betaine-aldehyde dehydrogenase: A3Q33_01940, A3Q33_13875.

## Dissimilatory nitrate reduction, nitrate => ammonia (module M00530, complete in this genome)
1. Nitrate <=> Nitrite. Nitrite + Acceptor + H2O <=> Nitrate + Reduced acceptor (R00798, EC 1.7.99.-). Catalysed by assimilatory nitrate reductase catalytic subunit: A3Q33_12235; nitrate reductase (cytochrome): A3Q33_14220; nitrate reductase (cytochrome), electron transfer subunit: A3Q33_14225. Alternatively: 2 Ferrocytochrome + Nitrate <=> 2 Ferricytochrome + Nitrite + H2O (R03071, EC 1.9.6.1). Catalysed by nitrate reductase (cytochrome): A3Q33_14220.
2. Nitrite <=> Ammonia. Ammonia + 3 NAD+ + 2 H2O <=> Nitrite + 3 NADH + 3 H+ (R00787, EC 1.7.1.15, 1.7.1.4). Catalysed by nitrite reductase (NADH) large subunit: A3Q33_12215; nitrite reductase (NADH) small subunit: A3Q33_12210; nitrite reductase [NAD(P)H] large subunit: A3Q33_12230.

## Phosphatidylethanolamine (PE) biosynthesis, PA => PS => PE (module M00093, complete in this genome)
1. Phosphatidate <=> CDP-diacylglycerol. CTP + Phosphatidate <=> Diphosphate + CDP-diacylglycerol (R01799, EC 2.7.7.41). Catalysed by phosphatidate cytidylyltransferase: A3Q33_16100.
2. CDP-diacylglycerol <=> Phosphatidylserine. CDP-diacylglycerol + L-Serine <=> CMP + Phosphatidylserine (R01800, EC 2.7.8.8). Catalysed by CDP-diacylglycerol---serine O-phosphatidyltransferase: A3Q33_06820; CDP-diacylglycerol---serine O-phosphatidyltransferase: A3Q33_14665.
3. Phosphatidylserine <=> Phosphatidylethanolamine. Phosphatidylserine <=> Phosphatidylethanolamine + CO2 (R02055, EC 4.1.1.65). Catalysed by phosphatidylserine decarboxylase: A3Q33_09885.

## Arginine biosynthesis, ornithine => arginine (module M00844, complete in this genome)
1. Carbamoyl phosphate + L-Ornithine <=> L-Citrulline. Carbamoyl phosphate + L-Ornithine <=> Orthophosphate + L-Citrulline (R01398, EC 2.1.3.3). Catalysed by ornithine carbamoyltransferase: A3Q33_07295.
2. L-Citrulline + L-Aspartate <=> N-(L-Arginino)succinate. ATP + L-Citrulline + L-Aspartate <=> AMP + Diphosphate + N-(L-Arginino)succinate (R01954, EC 6.3.4.5). Catalysed by argininosuccinate synthase: A3Q33_07290.
3. N-(L-Arginino)succinate <=> L-Arginine + Fumarate. N-(L-Arginino)succinate <=> Fumarate + L-Arginine (R01086, EC 4.3.2.1). Catalysed by argininosuccinate lyase / amino-acid N-acetyltransferase: A3Q33_07285.

## Cysteine biosynthesis, serine => cysteine (module M00021, complete in this genome)
1. L-Serine <=> O-Acetyl-L-serine. L-Serine + Acetyl-CoA <=> O-Acetyl-L-serine + CoA (R00586, EC 2.3.1.30). Catalysed by serine O-acetyltransferase: A3Q33_03590, A3Q33_09615.
2. O-Acetyl-L-serine + Hydrogen sulfide <=> L-Cysteine. O-Acetyl-L-serine + Hydrogen sulfide <=> L-Cysteine + Acetate (R00897, EC 2.5.1.47). Catalysed by cysteine synthase: A3Q33_20405.

## Polyamine biosynthesis, arginine => ornithine => putrescine (module M00134, complete in this genome)
1. L-Arginine <=> L-Ornithine. L-Arginine + H2O <=> L-Ornithine + Urea (R00551, EC 3.5.3.1). Catalysed by arginase: A3Q33_11070.
2. L-Ornithine <=> Putrescine. L-Ornithine <=> Putrescine + CO2 (R00670, EC 4.1.1.17). Catalysed by ornithine decarboxylase: A3Q33_02055.

## Glutathione biosynthesis, glutamate => glutathione (module M00118, complete in this genome)
1. L-Glutamate <=> gamma-L-Glutamyl-L-cysteine. ATP + L-Glutamate + L-Cysteine <=> ADP + Orthophosphate + gamma-L-Glutamyl-L-cysteine (R00894, EC 6.3.2.2). Catalysed by glutamate---cysteine ligase: A3Q33_05090, A3Q33_19680.
